# 2-Oxocarboxylic acid metabolism - Streptomyces tendae
KEGG pathway stee01210
Organism: Streptomyces tendae (Prokaryotes > Bacteria > Actinomycetota > Streptomyces)
Genes are placed on KEGG's reference pathway by orthology. The organism may not use every step.
Only part of this genome's gene assignments is listed here.
Class: Pathway map

2-Oxocarboxylic acids, also called 2-oxo acids and alpha-keto acids, are the most elementary set of metabolites that includes pyruvate (2-oxopropanoate), 2-oxobutanoate, oxaloacetate (2-oxosuccinate) and 2-oxoglutarate. This diagram illustrates the architecture of chain extension and modification reaction modules for 2-oxocarboxylic acids. The chain extension module RM001 is a tricarboxylic pathway where acetyl-CoA derived carbon is used to extend the chain length by one. The chain modification modules RM002 (including RM032) and RM033, together with a reductive amination step (RC00006 or RC00036), generate basic and branched-chain amino acids, respectively. The modification module RM030 is used in the biosynthesis of glucosinolates, a class of plant secondary metabolites, for conversion to oxime followed by addition of thio-glucose moiety. Furthermore, the chain extension from 2-oxoadipate to 2-oxosuberate is followed by coenzyme B biosynthesis in methonogenic archaea.

Valine/isoleucine biosynthesis, pyruvate => valine / 2-oxobutanoate => isoleucine (module M00019, complete in this genome):
Step 1: Pyruvate => (S)-2-Acetolactate. (S)-2-Acetolactate + CO2 <=> 2 Pyruvate (R00226, EC 2.2.1.6). Catalysed by acetolactate synthase I/II/III large subunit: F3L20_06790, F3L20_27160; acetolactate synthase I/III small subunit: ilvN (F3L20_06795).
Step 2: (S)-2-Acetolactate <=> 3-Hydroxy-3-methyl-2-oxobutanoic acid (R05071, EC 1.1.1.86). Catalysed by ketol-acid reductoisomerase: ilvC (F3L20_06800).
Step 3: 3-Hydroxy-3-methyl-2-oxobutanoic acid => (R)-2,3-Dihydroxy-3-methylbutanoate. (R)-2,3-Dihydroxy-3-methylbutanoate + NADP+ <=> 3-Hydroxy-3-methyl-2-oxobutanoic acid + NADPH + H+ (R04440, EC 1.1.1.86). Catalysed by ketol-acid reductoisomerase: ilvC.
* Alternative to steps 2-3: (S)-2-Acetolactate => (R)-2,3-Dihydroxy-3-methylbutanoate. (R)-2,3-Dihydroxy-3-methylbutanoate + NADP+ <=> (S)-2-Acetolactate + NADPH + H+ (R04439, EC 1.1.1.86). Catalysed by ketol-acid reductoisomerase: ilvC.
Step 4: (R)-2,3-Dihydroxy-3-methylbutanoate => 3-Methyl-2-oxobutanoic acid. (R)-2,3-Dihydroxy-3-methylbutanoate <=> 3-Methyl-2-oxobutanoic acid + H2O (R04441, EC 4.2.1.9). Catalysed by dihydroxy-acid dehydratase: ilvD (F3L20_02080).
Step 5: 3-Methyl-2-oxobutanoic acid <=> L-Valine. L-Valine + 2-Oxoglutarate <=> 3-Methyl-2-oxobutanoic acid + L-Glutamate (R01214, EC 2.6.1.42). Catalysed by branched-chain amino acid aminotransferase: F3L20_06845, F3L20_10150.
Step 6: New starting compound: 2-Oxobutanoate => (S)-2-Aceto-2-hydroxybutanoate. Pyruvate + 2-Oxobutanoate <=> (S)-2-Aceto-2-hydroxybutanoate + CO2 (R08648, EC 2.2.1.6). Catalysed by acetolactate synthase I/II/III large subunit: F3L20_06790, F3L20_27160; acetolactate synthase I/III small subunit: ilvN.
Step 7: (S)-2-Aceto-2-hydroxybutanoate <=> (R)-3-Hydroxy-3-methyl-2-oxopentanoate (R05069, EC 1.1.1.86). Catalysed by ketol-acid reductoisomerase: ilvC.
Step 8: (R)-3-Hydroxy-3-methyl-2-oxopentanoate => (R)-2,3-Dihydroxy-3-methylpentanoate. (R)-2,3-Dihydroxy-3-methylpentanoate + NADP+ <=> (R)-3-Hydroxy-3-methyl-2-oxopentanoate + NADPH + H+ (R05068, EC 1.1.1.86). Catalysed by ketol-acid reductoisomerase: ilvC.
Step 9: (R)-2,3-Dihydroxy-3-methylpentanoate => (S)-3-Methyl-2-oxopentanoic acid. (R)-2,3-Dihydroxy-3-methylpentanoate <=> (S)-3-Methyl-2-oxopentanoic acid + H2O (R05070, EC 4.2.1.9). Catalysed by dihydroxy-acid dehydratase: ilvD.
Step 10: (S)-3-Methyl-2-oxopentanoic acid <=> L-Isoleucine. L-Isoleucine + 2-Oxoglutarate <=> (S)-3-Methyl-2-oxopentanoic acid + L-Glutamate (R02199, EC 2.6.1.42). Catalysed by branched-chain amino acid aminotransferase: F3L20_06845, F3L20_10150.

Ornithine biosynthesis, glutamate => ornithine (module M00028, complete in this genome):
Step 1: L-Glutamate => N-Acetyl-L-glutamate. Acetyl-CoA + L-Glutamate <=> CoA + N-Acetyl-L-glutamate (R00259, EC 2.3.1.1). Catalysed by amino-acid N-acetyltransferase: F3L20_01950; glutamate N-acetyltransferase / amino-acid N-acetyltransferase: argJ (F3L20_09945); N-acetylglutamate synthase: F3L20_05180.
Step 2: N-Acetyl-L-glutamate => N-Acetyl-L-glutamate 5-phosphate. ATP + N-Acetyl-L-glutamate <=> ADP + N-Acetyl-L-glutamate 5-phosphate (R02649, EC 2.7.2.8). Catalysed by acetylglutamate kinase: argB (F3L20_09950).
Step 3: N-Acetyl-L-glutamate 5-phosphate => N-Acetyl-L-glutamate 5-semialdehyde. N-Acetyl-L-glutamate 5-semialdehyde + Orthophosphate + NADP+ <=> N-Acetyl-L-glutamate 5-phosphate + NADPH + H+ (R03443, EC 1.2.1.38). Catalysed by N-acetyl-gamma-glutamyl-phosphate reductase: F3L20_09940.
Step 4: N-Acetyl-L-glutamate 5-semialdehyde => N-Acetylornithine. N-Acetylornithine + 2-Oxoglutarate <=> N-Acetyl-L-glutamate 5-semialdehyde + L-Glutamate (R02283, EC 2.6.1.11). Catalysed by acetylornithine/N-succinyldiaminopimelate aminotransferase: F3L20_09955.
Step 5: N-Acetylornithine => L-Ornithine. N-Acetylornithine + H2O <=> Acetate + L-Ornithine (R00669, EC 3.5.1.16). Catalysed by acetylornithine deacetylase: F3L20_02385. Alternatively: N-Acetylornithine + L-Glutamate <=> L-Ornithine + N-Acetyl-L-glutamate (R02282, EC 2.3.1.35). Catalysed by glutamate N-acetyltransferase / amino-acid N-acetyltransferase: argJ.

Citrate cycle, first carbon oxidation, oxaloacetate => 2-oxoglutarate (module M00010, complete in this genome):
Step 1: Oxaloacetate + Acetyl-CoA => Citrate. Citrate + CoA <=> Acetyl-CoA + H2O + Oxaloacetate (R00351, EC 2.3.3.1). Catalysed by citrate synthase: F3L20_26990, F3L20_29620, F3L20_32955.
Step 2: Citrate => Isocitrate. Citrate <=> cis-Aconitate + H2O (R01325, EC 4.2.1.3). Catalysed by aconitate hydratase: acnA (F3L20_12190). Then: Isocitrate <=> cis-Aconitate + H2O (R01900, EC 4.2.1.3). Catalysed by aconitate hydratase: acnA. Alternatively: Citrate <=> Isocitrate (R01324, EC 4.2.1.3). Catalysed by aconitate hydratase: acnA.
Step 3: Isocitrate => 2-Oxoglutarate. Reaction R01899 then R00268 or R00267 or R00709.

Leucine biosynthesis, 2-oxoisovalerate => 2-oxoisocaproate (module M00432, complete in this genome):
Step 1: 3-Methyl-2-oxobutanoic acid + Acetyl-CoA => alpha-Isopropylmalate. alpha-Isopropylmalate + CoA <=> Acetyl-CoA + 3-Methyl-2-oxobutanoic acid + H2O (R01213, EC 2.3.3.13). Catalysed by 2-isopropylmalate synthase: F3L20_06880, leuA (F3L20_26055).
Step 2: alpha-Isopropylmalate => (2R,3S)-3-Isopropylmalate. alpha-Isopropylmalate <=> 2-Isopropylmaleate + H2O (R03968, EC 4.2.1.33). Catalysed by 3-isopropylmalate/(R)-2-methylmalate dehydratase large subunit: leuC (F3L20_07010); 3-isopropylmalate/(R)-2-methylmalate dehydratase small subunit: leuD (F3L20_07015). Then: (2R,3S)-3-Isopropylmalate <=> 2-Isopropylmaleate + H2O (R04001, EC 4.2.1.33). Catalysed by 3-isopropylmalate/(R)-2-methylmalate dehydratase large subunit: leuC; 3-isopropylmalate/(R)-2-methylmalate dehydratase small subunit: leuD.
Step 3: (2R,3S)-3-Isopropylmalate => 4-Methyl-2-oxopentanoate. (2R,3S)-3-Isopropylmalate + NAD+ <=> (2S)-2-Isopropyl-3-oxosuccinate + NADH + H+ (R04426, EC 1.1.1.85). Catalysed by 3-isopropylmalate dehydrogenase: F3L20_06840. Then: 4-Methyl-2-oxopentanoate + CO2 <=> (2S)-2-Isopropyl-3-oxosuccinate (R01652). Non-enzymatic.

Isoleucine biosynthesis, pyruvate => 2-oxobutanoate (module M00535, partly present):
Step 1: Pyruvate => (R)-2-Methylmalate. Reaction R07399.
Step 2: (R)-2-Methylmalate => 2-Methylmaleate. (R)-2-Methylmalate <=> 2-Methylmaleate + H2O (R03896, EC 4.2.1.35). Catalysed by 3-isopropylmalate/(R)-2-methylmalate dehydratase large subunit: leuC; 3-isopropylmalate/(R)-2-methylmalate dehydratase small subunit: leuD.
Step 3: 2-Methylmaleate => D-erythro-3-Methylmalate. 2-Methylmaleate + H2O <=> D-erythro-3-Methylmalate (R03898, EC 4.2.1.35). Catalysed by 3-isopropylmalate/(R)-2-methylmalate dehydratase large subunit: leuC; 3-isopropylmalate/(R)-2-methylmalate dehydratase small subunit: leuD.
Step 4: D-erythro-3-Methylmalate => 2-Oxobutanoate. 2-Oxobutanoate + CO2 + NADH + H+ <=> D-erythro-3-Methylmalate + NAD+ (R00994, EC 1.1.1.85). Catalysed by 3-isopropylmalate dehydrogenase: F3L20_06840.

Further reactions:
* 4-Phospho-L-aspartate => L-Aspartate 4-semialdehyde. L-Aspartate 4-semialdehyde + Orthophosphate + NADP+ <=> 4-Phospho-L-aspartate + NADPH + H+ (R02291, EC 1.2.1.11). Catalysed by aspartate-semialdehyde dehydrogenase: F3L20_01285, F3L20_26625.
* L-Aspartate 4-semialdehyde => L-2,4-Diaminobutanoate. L-Glutamate + L-Aspartate 4-semialdehyde <=> 2-Oxoglutarate + L-2,4-Diaminobutanoate (R06977, EC 2.6.1.76). Catalysed by diaminobutyrate-2-oxoglutarate transaminase: ectB (F3L20_08460).
* 2-Oxoglutarate <=> L-Glutamate. L-Alanine + 2-Oxoglutarate <=> Pyruvate + L-Glutamate (R00258, EC 2.6.1.2). Catalysed by alanine-synthesizing transaminase: F3L20_04635, F3L20_13295.
* Links 2-Oxoglutarate + L-Phenylalanine and L-Glutamate + Phenylpyruvate. L-Phenylalanine + 2-Oxoglutarate <=> Phenylpyruvate + L-Glutamate (R00694, EC 2.6.1.1). Catalysed by aspartate aminotransferase: F3L20_03180.
* Links 2-Oxoglutarate + L-Tyrosine and L-Glutamate + 3-(4-Hydroxyphenyl)pyruvate. L-Tyrosine + 2-Oxoglutarate <=> 3-(4-Hydroxyphenyl)pyruvate + L-Glutamate (R00734, EC 2.6.1.1). Catalysed by aspartate aminotransferase: F3L20_03180.
* 2-Oxoglutarate => Succinyl-CoA. 2 Reduced ferredoxin + Succinyl-CoA + CO2 + 2 H+ <=> 2 Oxidized ferredoxin + 2-Oxoglutarate + CoA (R01197, EC 1.2.7.11, 1.2.7.3). Catalysed by 2-oxoglutarate/2-oxoacid ferredoxin oxidoreductase subunit alpha: F3L20_03020; 2-oxoglutarate/2-oxoacid ferredoxin oxidoreductase subunit beta: F3L20_03015.
* 2-Oxoglutarate => Succinyl-CoA. 2-Oxoglutarate + CoA + NAD+ <=> Succinyl-CoA + CO2 + NADH + H+ (R08549, EC 1.2.1.105). Catalysed by dihydrolipoyl dehydrogenase: lpdA (F3L20_24450); multifunctional 2-oxoglutarate metabolism enzyme: F3L20_05850.
* 2-Oxoadipate => Glutaryl-CoA. 2-Oxoadipate + CoA + NAD+ <=> Glutaryl-CoA + CO2 + NADH + H+ (R01933, EC 1.2.1.-). Catalysed by dihydrolipoyl dehydrogenase: lpdA.
* Pyruvate => Acetyl-CoA. Pyruvate + CoA + NAD+ <=> Acetyl-CoA + CO2 + NADH + H+ (R00209, EC 1.2.1.104). Catalysed by pyruvate dehydrogenase E1 component: aceE (F3L20_24465), aceE (F3L20_25375); dihydrolipoyl dehydrogenase: lpdA.
* Pyruvate => Acetyl-CoA. 2 Reduced ferredoxin + Acetyl-CoA + CO2 + 2 H+ <=> 2 Oxidized ferredoxin + Pyruvate + CoA (R01196, EC 1.2.7.11). Catalysed by 2-oxoglutarate/2-oxoacid ferredoxin oxidoreductase subunit alpha: F3L20_03020; 2-oxoglutarate/2-oxoacid ferredoxin oxidoreductase subunit beta: F3L20_03015.
* 3-Methyl-2-oxobutanoic acid => 2-Methylpropanoyl-CoA. 3-Methyl-2-oxobutanoic acid + CoA + NAD+ <=> 2-Methylpropanoyl-CoA + CO2 + NADH + H+ (R01210, EC 1.2.1.25). Catalysed by 2-oxoisovalerate dehydrogenase E1 component subunit alpha: pdhA (F3L20_00245), pdhA (F3L20_00310); 2-oxoisovalerate dehydrogenase E1 component subunit beta: F3L20_00250, F3L20_00315; dihydrolipoyl dehydrogenase: lpdA.
* 2-Oxobutanoate <=> (S)-2-Aminobutanoate. (S)-2-Aminobutanoate + 2-Oxoglutarate <=> 2-Oxobutanoate + L-Glutamate (R10991, EC 2.6.1.42). Catalysed by branched-chain amino acid aminotransferase: F3L20_06845, F3L20_10150.
* (S)-3-Methyl-2-oxopentanoic acid => (S)-2-Methylbutanoyl-CoA. (S)-3-Methyl-2-oxopentanoic acid + CoA + NAD+ <=> (S)-2-Methylbutanoyl-CoA + CO2 + NADH + H+ (R03171, EC 1.2.1.25). Catalysed by 2-oxoisovalerate dehydrogenase E1 component subunit alpha: pdhA; 2-oxoisovalerate dehydrogenase E1 component subunit beta: F3L20_00250, F3L20_00315; dihydrolipoyl dehydrogenase: lpdA.
* Oxaloacetate <=> L-Aspartate. L-Aspartate + 2-Oxoglutarate <=> Oxaloacetate + L-Glutamate (R00355, EC 2.6.1.1). Catalysed by aspartate aminotransferase: F3L20_03180.
* alpha-Isopropylmalate => (2R,3S)-3-Isopropylmalate. (2R,3S)-3-Isopropylmalate <=> alpha-Isopropylmalate (R10170, EC 4.2.1.33). Catalysed by 3-isopropylmalate/(R)-2-methylmalate dehydratase large subunit: leuC; 3-isopropylmalate/(R)-2-methylmalate dehydratase small subunit: leuD.
* (2R,3S)-3-Isopropylmalate => 4-Methyl-2-oxopentanoate. (2R,3S)-3-Isopropylmalate + NAD+ <=> 4-Methyl-2-oxopentanoate + CO2 + NADH + H+ (R10052, EC 1.1.1.85). Catalysed by 3-isopropylmalate dehydrogenase: F3L20_06840.
* 4-Methyl-2-oxopentanoate <=> L-Leucine. L-Leucine + 2-Oxoglutarate <=> 4-Methyl-2-oxopentanoate + L-Glutamate (R01090, EC 2.6.1.42). Catalysed by branched-chain amino acid aminotransferase: F3L20_06845, F3L20_10150.
* 4-Methyl-2-oxopentanoate => 3-Methylbutanoyl-CoA. 4-Methyl-2-oxopentanoate + CoA + NAD+ <=> 3-Methylbutanoyl-CoA + CO2 + NADH + H+ (R01651, EC 1.2.1.25). Catalysed by 2-oxoisovalerate dehydrogenase E1 component subunit alpha: pdhA; 2-oxoisovalerate dehydrogenase E1 component subunit beta: F3L20_00250, F3L20_00315; dihydrolipoyl dehydrogenase: lpdA.
* 2-(2'-Methylthio)ethylmalic acid <=> 3-(2'-Methylthio)ethylmalic acid (R08620, EC 4.2.1.170). Catalysed by 3-isopropylmalate/(R)-2-methylmalate dehydratase large subunit: leuC.
* Links 2-Oxo-5-methylthiopentanoic acid and Homomethionine. 2-Oxo-5-methylthiopentanoic acid + L-Amino acid <=> Homomethionine + 2-Oxo acid (R08622, EC 2.6.1.-). Catalysed by branched-chain amino acid aminotransferase: F3L20_06845, F3L20_10150.
* 2-(3'-Methylthio)propylmalic acid <=> 3-(3'-Methylthio)propylmalic acid (R08624, EC 4.2.1.170). Catalysed by 3-isopropylmalate/(R)-2-methylmalate dehydratase large subunit: leuC.
* Links 2-Oxo-6-methylthiohexanoic acid and Dihomomethionine. 2-Oxo-6-methylthiohexanoic acid + L-Amino acid <=> Dihomomethionine + 2-Oxo acid (R08626, EC 2.6.1.-). Catalysed by branched-chain amino acid aminotransferase: F3L20_06845, F3L20_10150.
* 2-(4'-Methylthio)butylmalic acid <=> 3-(4'-Methylthio)butylmalic acid (R08628, EC 4.2.1.170). Catalysed by 3-isopropylmalate/(R)-2-methylmalate dehydratase large subunit: leuC.
* 2-(5'-Methylthio)pentylmalic acid <=> 3-(5'-Methylthio)pentylmalic acid (R08634, EC 4.2.1.170). Catalysed by 3-isopropylmalate/(R)-2-methylmalate dehydratase large subunit: leuC.
* 2-(6'-Methylthio)hexylmalic acid <=> 3-(6'-Methylthio)hexylmalic acid (R08641, EC 4.2.1.170). Catalysed by 3-isopropylmalate/(R)-2-methylmalate dehydratase large subunit: leuC.
* 2-(7'-Methylthio)heptylmalic acid <=> 3-(7'-Methylthio)heptylmalic acid (R08645, EC 4.2.1.170). Catalysed by 3-isopropylmalate/(R)-2-methylmalate dehydratase large subunit: leuC.

Modules complete in this genome:
* Valine/isoleucine biosynthesis, pyruvate => valine / 2-oxobutanoate => isoleucine (M00019)
* Ornithine biosynthesis, glutamate => ornithine (M00028)
* Citrate cycle, first carbon oxidation, oxaloacetate => 2-oxoglutarate (M00010)
* Citrate cycle, second carbon oxidation, 2-oxoglutarate => oxaloacetate (M00011)
* Leucine biosynthesis, 2-oxoisovalerate => 2-oxoisocaproate (M00432)

Related pathways:
* Citrate cycle (TCA cycle); Arginine biosynthesis; Alanine, aspartate and glutamate metabolism; Glycine, serine and threonine metabolism; Cysteine and methionine metabolism; Valine, leucine and isoleucine biosynthesis; Lysine biosynthesis; Lysine degradation; Pyruvate metabolism; Propanoate metabolism; Methane metabolism
